One subsystem of 682147.3 (emmamglass/bacterialvaginosis_interactions), a genome-scale metabolic model of Gardnerella vaginalis AMD: 12 reactions and 18 genes.
The model file names no subsystems; reactions are grouped by the subsystem or pathway that their identifiers have in BiGG, VMH, KEGG or MetaCyc, so a group may be only a fragment of its pathway.
Identifiers like gva:HMPREF0424_0465 are KEGG genes, often of other species, which seem to stand in for this genome's matching genes.

- L-Aspartate <=> D-Aspartate in the cytosol. Aspartate Racemase (EC 5.1.1.13), encoded by gva:HMPREF0424_0465.
- ATP + NH3 + L-Glutamate => ADP + Phosphate + L-Glutamine + H+ in the cytosol. Glutamate-Ammonia Ligase (EC 6.3.1.2), encoded by gva:HMPREF0424_1140 or gva:HMPREF0424_1112.
- D-fructose-6-phosphate + L-Glutamine <=> D-Glucosamine phosphate + L-Glutamate in the cytosol. Glucosamine--Fructose-6-Phosphate Aminotransferase (Isomerizing) (EC 2.6.1.16), encoded by gva:HMPREF0424_1065.
- 2-Oxoglutarate + L-Aspartate <=> Oxaloacetate + L-Glutamate in the cytosol. 2-oxoglutarate-glutamate aminotransferase (EC 2.6.1.1), encoded by svc:STVA_30000 or gva:HMPREF0424_1220 or mtw:CQW49_01260.
- NADP + 2 L-Glutamate <=> NADPH + 2-Oxoglutarate + L-Glutamine + H+ in the cytosol. GOGAT (EC 1.4.1.13), encoded by mcg:GL4_3123 or dms:E8L03_11935.
- H2O + NADP + L-Glutamate <=> NADPH + NH3 + 2-Oxoglutarate + H+ in the cytosol. Glutamate Dehydrogenase 2 (EC 1.4.1.3, 1.4.1.4), encoded by mcg:GL4_3123 or dms:E8L03_11935.
- 2-Oxoglutarate + L-Alanine <=> Pyruvate + L-Glutamate in the cytosol. ALT (EC 2.6.1.2), encoded by gva:HMPREF0424_0819 or gva:HMPREF0424_1311.
- H2O + ATP + L-Aspartate + L-Glutamine => PPi + AMP + L-Glutamate + 2 H+ + L-Asparagine in the cytosol. AS (EC 6.3.5.4), encoded by gva:HMPREF0424_0474.
- L-Asparagine + H2O => NH3 + L-Aspartate in the cytosol. ASNN (EC 3.5.1.1, 3.5.1.38), encoded by frc:KX01_641.
- Citrulline + ATP + L-Aspartate => PPi + AMP + 2 H+ + L-Argininosuccinate in the cytosol. ARGSS (EC 6.3.4.5), encoded by gva:HMPREF0424_0674.
- L-Argininosuccinate <=> L-Arginine + Fumarate in the cytosol. 2-(Nomega-L-arginino)succinate arginine-lyase (fumarate-forming) (EC 4.3.2.1), encoded by gva:HMPREF0424_0675.
- H2O + L-Glutamine => NH3 + L-Glutamate in the cytosol. GLUN (EC 3.5.1.2, 3.5.1.38, 6.3.5.4), encoded by gva:HMPREF0424_0918 or gva:HMPREF0424_0917 or haxi:HAALTHF_04080n.

Genes: gva:HMPREF0424_0465, gva:HMPREF0424_1140, gva:HMPREF0424_1112, gva:HMPREF0424_1065, svc:STVA_30000, gva:HMPREF0424_1220, mtw:CQW49_01260, frc:KX01_641, mcg:GL4_3123, dms:E8L03_11935, gva:HMPREF0424_0474, gva:HMPREF0424_0918, gva:HMPREF0424_0917, haxi:HAALTHF_04080n, gva:HMPREF0424_0819, gva:HMPREF0424_1311, gva:HMPREF0424_0675, gva:HMPREF0424_0674

Subsystem: Alanine, aspartate and glutamate metabolism